P. pastoris model iMT1026 v3 (bcoltman/Kphaffii_NearZero): Tyrosine, Tryptophan, and Phenylalanine Metabolism
Organism: Komagataella phaffii GS115
61 reactions and 44 genes.

- Pyruvate + L-Phenylalanine ⇌ L-Alanine + Phenylpyruvate in the cytosol. L-phenylalanine:pyruvate aminotransferase (EC 2.6.1.58), encoded by PAS_chr4_0147 or PAS_chr1-1_0200 or PAS_chr1-4_0608 or PAS_chr2-1_0684 or PAS_chr4_0974.
- Pyruvate + L-Tyrosine ⇌ L-Alanine + 3-(4-Hydroxyphenyl)pyruvate in the cytosol. L-tyrosine:pyruvate aminotransferase (EC 2.6.1.58), encoded by PAS_chr4_0147 or PAS_chr1-1_0200 or PAS_chr1-4_0608 or PAS_chr2-1_0684 or PAS_chr4_0974.
- Oxygen + 3-(4-Hydroxyphenyl)pyruvate → CO2 + Homogentisate in the cytosol. 4-Hydroxyphenylpyruvate:oxygen oxidoreductase (EC 1.13.11.27), encoded by PAS_chr4_0335.
- Oxygen + Homogentisate → H+ + 4-Maleylacetoacetate in the cytosol. Homogentisate:oxygen 1,2-oxidoreductase (decyclizing) (EC 1.13.11.5), no gene assigned.
- 4-Maleylacetoacetate → 4-Fumarylacetoacetate in the cytosol. maleylacetoacetate isomerase (EC 5.2.1.2), no gene assigned.
- H2O + 4-Fumarylacetoacetate → H+ + Fumarate + Acetoacetate in the cytosol. fumarylacetoacetase (EC 3.7.1.2), encoded by PAS_chr1-1_0164.
- L-Glutamate + 3-(4-Hydroxyphenyl)pyruvate → 2-Oxoglutarate + L-Tyrosine in the cytosol. tyrosine transaminase, irreversible (EC 2.6.1.1), encoded by PAS_chr1-4_0608 or PAS_chr4_0147 or PAS_chr4_0974.
- 2-Oxoglutarate + L-Tryptophan ⇌ L-Glutamate + Indolepyruvate in the cytosol. tryptophan transaminase (EC 2.6.1.27), encoded by PAS_chr1-4_0608 or PAS_chr4_0147.
- 2-Oxoglutarate + L-Phenylalanine ⇌ L-Glutamate + Phenylpyruvate in the cytosol. phenylalanine transaminase (EC 2.6.1.1), encoded by PAS_chr1-4_0608 or PAS_chr4_0147.
- H+ + Phenylpyruvate → CO2 + Phenylacetaldehyde in the cytosol. Phenylpyruvate decarboxylase (EC 4.1.1.43), encoded by PAS_chr3_0188 or PAS_chr3_0095 or PAS_chr4_0314.
- H2O + NAD+ + Phenylacetaldehyde → 2 H+ + NADH + Phenylacetate in the cytosol. aldehyde dehydrogenase (phenylacetaldehyde, NAD) (EC 1.2.1.5), encoded by PAS_chr2-1_0453.
- Phenylacetate → 4-Hydroxyphenylacetate in the cytosol. unclear reaction, no gene assigned. Closed in the default model.
- H+ + Oxygen + NADH + 4-Hydroxyphenylacetate → H2O + NAD+ + Homogentisate in the cytosol. 4-hydroxyphenylacetate,NADH:oxygen oxidoreductase (EC 1.14.13.18), no gene assigned.
- H+ + Indolepyruvate ⇌ CO2 + Indole-3-acetaldehyde in the cytosol. Indole-3-pyruvate decarboxylase (EC 4.1.1.74), encoded by PAS_chr3_0188 or PAS_chr3_0095.
- H2O + NADP + Indole-3-acetaldehyde → 2 H+ + NADPH + Indole-3-acetate in the cytosol. aldehyde dehydrogenase (indole-3-acetaldehyde, NADP) (EC 1.2.1.5), encoded by PAS_chr2-1_0506 or PAS_chr3_0987 or PAS_chr4_0043 or PAS_chr4_0470.
- 2-Oxoglutarate + L-Kynurenine → L-Glutamate + 4-(2-Aminophenyl)-2,4-dioxobutanoate in the cytosol. L-Kynurenine:2-oxoglutarate aminotransferase (EC 2.6.1.7), encoded by PAS_chr3_1132.
- H2O + Phosphoenolpyruvate + D-Erythrose 4-phosphate → Phosphate + 2-Dehydro-3-deoxy-D-arabino-heptonate 7-phosphate in the mitochondria. 2-deoxy-D-arabino-heptulosonate 7-phosphate synthetase, mitochondrial (EC 4.1.2.15), no gene assigned.
- Acetyl-CoA + Spermine → H+ + CoA + N1-Acetylspermine in the cytosol. diamine transaminase (EC 2.6.1.29), no gene assigned.
- Acetyl-CoA + Spermidine → H+ + CoA + N1-Acetylspermidine in the cytosol. Spermidine acetyltransferase (EC 2.3.1.57), no gene assigned.
- H2O + NAD+ + Indole-3-acetaldehyde → 2 H+ + NADH + Indole-3-acetate in the mitochondria. aldehyde dehydrogenase (indole-3-acetaldehyde, NAD), mitochondrial (EC 1.2.1.3), encoded by PAS_chr2-1_0506 or PAS_chr3_0987 or PAS_chr4_0043 or PAS_chr4_0470.
- H2O + NADP + Indole-3-acetaldehyde → 2 H+ + NADPH + Indole-3-acetate in the mitochondria. aldehyde dehydrogenase (indole-3-acetaldehyde, NADP), mitochondrial (EC 1.2.1.5), encoded by PAS_chr2-1_0506 or PAS_chr3_0987 or PAS_chr4_0043 or PAS_chr4_0470.
- H2O + 2-Phenylacetamide → Ammonium + Phenylacetate in the cytosol. amidase (EC 3.5.1.4), encoded by PAS_chr3_0283.
- L-Glutamate + 3-(4-Hydroxyphenyl)pyruvate → 2-Oxoglutarate + L-Tyrosine in the mitochondria. tyrosine transaminase, irreversible (mitochondrial) (EC 2.6.1.1, 2.6.1.5, 2.6.1.57), encoded by PAS_chr1-1_0200.
- L-Glutamate + 3-(4-Hydroxyphenyl)pyruvate → 2-Oxoglutarate + L-Tyrosine in the peroxisome. tyrosine transaminase, irreversible (peroxisomal) (EC 2.6.1.1, 2.6.1.5, 2.6.1.57), encoded by PAS_chr4_0974.
- H+ + NADPH + 2 N-Formyl-L-tyrosine → NADP + N,N-bisformyl-dityrosine in the cytosol. N-formyltyrosine oxidase, encoded by PAS_chr4_0806 or PAS_chr3_0957.
- H2O + Oxygen + 5-Hydroxyindoleacetaldehyde → H+ + H2O2 + 5-Hydroxyindoleacetate in the cytosol. 5-Hydroxyindoleacetaldehyde:oxygen oxidoreductase (EC 1.2.3.1), no gene assigned.
- H2O + NAD+ + 5-Hydroxyindoleacetaldehyde → 2 H+ + NADH + 5-Hydroxyindoleacetate in the cytosol. 5-Hydroxyindoleacetaldehyde:NAD+ oxidoreductase (EC 1.2.1.3), encoded by PAS_chr1-4_0064.
- H2O + Oxygen + Methylamine → Ammonium + H2O2 + Formaldehyde in the cytosol. Methylamine oxidase (EC 1.4.3.21), encoded by PAS_chr2-1_0307 or PAS_chr4_0621 or PAS_chr1-4_0441.
- 4a-Hydroxytetrahydrobiopterin ⇌ H2O + Dihydrobiopterin in the cytosol. 4a-hydroxytetrahydrobiopterin hydro-lyase (EC 4.2.1.96), encoded by PAS_chr1-4_0110.
- H2O + Phosphoenolpyruvate + D-Erythrose 4-phosphate → Phosphate + 2-Dehydro-3-deoxy-D-arabino-heptonate 7-phosphate in the cytosol. 3-deoxy-D-arabino-heptulosonate 7-phosphate synthetase (EC 2.5.1.54), encoded by PAS_chr1-4_0218 or PAS_chr3_0936 or PAS_chr2-1_0473.
- 2-Dehydro-3-deoxy-D-arabino-heptonate 7-phosphate → Phosphate + 3-Dehydroquinate in the cytosol. 3-dehydroquinate synthase (EC 4.2.3.4), encoded by PAS_chr3_0506.
- 3-Dehydroquinate → H2O + 3-Dehydroshikimate in the cytosol. 3-dehydroquinate dehydratase, irreversible (EC 4.2.1.10), encoded by PAS_chr3_0506.
- H+ + NADPH + 3-Dehydroshikimate → NADP + Shikimate in the cytosol. shikimate dehydrogenase (EC 1.1.1.25), encoded by PAS_chr3_0506.
- ATP + Shikimate → H+ + ADP + Shikimate 5-phosphate in the cytosol. shikimate kinase (EC 2.7.1.71), encoded by PAS_chr3_0506.
- Phosphoenolpyruvate + Shikimate 5-phosphate → Phosphate + 5-O-(1-Carboxyvinyl)-3-phosphoshikimate in the cytosol. 3-phosphoshikimate 1-carboxyvinyltransferase, irreversible (EC 2.5.1.19), encoded by PAS_chr3_0506.
- 5-O-(1-Carboxyvinyl)-3-phosphoshikimate → Phosphate + chorismate in the cytosol. chorismate synthase (EC 4.2.3.5), encoded by PAS_chr2-1_0637.
- chorismate → Prephenate in the cytosol. chorismate mutase (EC 5.4.99.5), encoded by PAS_chr4_0437 or PAS_chr4_0050.
- NAD+ + Prephenate → CO2 + NADH + 3-(4-Hydroxyphenyl)pyruvate in the cytosol. prephenate dehydrogenase (EC 1.3.1.12), no gene assigned.
- NADP + Prephenate → CO2 + NADPH + 3-(4-Hydroxyphenyl)pyruvate in the cytosol. prephenate dehydrogenase (NADP) (EC 1.3.1.13), encoded by PAS_chr2-2_0317.
- H+ + Prephenate → H2O + CO2 + Phenylpyruvate in the cytosol. prephenate dehydratase (EC 4.2.1.51), encoded by PAS_chr4_0437.
- 2 H2O + Indole-3-acetonitrile → Ammonium + Indole-3-acetate in the cytosol. nitrilase (EC 3.5.5.1), encoded by PAS_chr2-1_0037 or PAS_chr2-2_0070 or PAS_chr3_0743.
- H2O + NAD+ + 2-Aminomuconate semialdehyde → 2 H+ + NADH + 2-Aminomuconate in the cytosol. aminomuconate-semialdehyde dehydrogenase (EC 1.2.1.32), no gene assigned.
- H2O + H+ + NADH + 2-Aminomuconate → Ammonium + NAD+ + 2-Oxoadipate in the cytosol. 2-aminomuconate reductase (EC 1.5.1.-), no gene assigned.
- H2O + L-Formylkynurenine → H+ + L-Alanine + Formylanthranilate in the cytosol. L-Formylkynurenine hydrolase (EC 3.7.1.3), encoded by PAS_chr3_1194.
- H2O + Formylanthranilate → H+ + Formate + Anthranilate in the cytosol. N-Formylanthranilate amidohydrolase (EC 3.5.1.10), no gene assigned.
- 5-Phospho-alpha-D-ribose 1-diphosphate + Anthranilate → Diphosphate + N-(5-Phospho-D-ribosyl)anthranilate in the cytosol. anthranilate phosphoribosyltransferase (EC 2.4.2.18), encoded by PAS_chr4_0294.
- N-(5-Phospho-D-ribosyl)anthranilate → 1-(2-Carboxyphenylamino)-1-deoxy-D-ribulose 5-phosphate in the cytosol. phosphoribosylanthranilate isomerase (irreversible) (EC 5.3.1.24), encoded by PAS_chr1-3_0029.
- H+ + 1-(2-Carboxyphenylamino)-1-deoxy-D-ribulose 5-phosphate → H2O + CO2 + C'-(3-Indolyl)-glycerol 3-phosphate in the cytosol. indole-3-glycerol-phosphate synthase (EC 4.1.1.48), encoded by PAS_chr3_0962.
- C'-(3-Indolyl)-glycerol 3-phosphate ⇌ Indole + Glyceraldehyde 3-phosphate in the cytosol. tryptophan synthase (indoleglycerol phosphate) (EC 4.2.1.20), encoded by PAS_chr3_0634 or PAS_chr2-1_0679.
- L-Serine + Indole → H2O + L-Tryptophan in the cytosol. tryptophan synthase (indole) (EC 4.2.1.20), encoded by PAS_chr3_0634 or PAS_chr2-1_0679.
- Oxygen + L-Tryptophan → H2O + CO2 + Indole-3-acetamide in the cytosol. L-tryptophan:oxygen 2-oxidoreductase (decarboxylating) (EC 1.13.12.3), no gene assigned.
- H2O + Indole-3-acetamide → Ammonium + Indole-3-acetate in the cytosol. amidase (EC 3.5.1.4), encoded by PAS_chr3_0283.
- Oxygen + L-Tryptophan → L-Formylkynurenine in the cytosol. L-Tryptophan:oxygen 2,3-oxidoreductase (decyclizing) (EC 1.13.11.11, 1.13.11.52), encoded by PAS_chr1-4_0083.
- H2O + L-Formylkynurenine → H+ + Formate + L-Kynurenine in the cytosol. N-Formyl-L-kynurenine amidohydrolase (EC 3.5.1.9), encoded by PAS_chr3_1132.
- H2O + L-Kynurenine → H+ + L-Alanine + Anthranilate in the cytosol. kynureninase (EC 3.7.1.3), encoded by PAS_chr3_1194.
- H+ + Oxygen + NADPH + L-Kynurenine → H2O + NADP + 3-Hydroxy-L-kynurenine in the cytosol. kynurenine 3-monooxygenase (EC 1.14.13.9), encoded by PAS_chr4_0830.
- H2O + 3-Hydroxy-L-kynurenine → L-Alanine + 3-Hydroxyanthranilate in the cytosol. 3-Hydroxy-L-kynurenine hydrolase (EC 3.7.1.3), encoded by PAS_chr3_1194.
- Oxygen + 3-Hydroxyanthranilate → H+ + 2-Amino-3-carboxymuconate semialdehyde in the cytosol. 3-hydroxyanthranilate 3,4-dioxygenase (EC 1.13.11.6), encoded by PAS_chr2-2_0311.
- H+ + 2-Amino-3-carboxymuconate semialdehyde → CO2 + 2-Aminomuconate semialdehyde in the cytosol. picolinic acid decarboxylase (EC 4.1.1.45), no gene assigned.
- Acetate + Indole → 2 H+ + Indole-3-acetate in the cytosol. Transferases (EC 2.5.1.-), no gene assigned. Closed in the default model.
- L-Serine + C'-(3-Indolyl)-glycerol 3-phosphate → H2O + L-Tryptophan + Glyceraldehyde 3-phosphate in the cytosol. tryptophan synthase (indoleglycerol phosphate) (EC 4.2.1.20), encoded by PAS_chr3_0634 or PAS_chr2-1_0679.